KBase model GCF_000341345.1: Streptomycin biosynthesis
Organism: Corynebacterium halotolerans YIM 70093 = DSM 44683
5 reactions and 5 genes.
The model file names no subsystems; reactions are grouped by the subsystem or pathway that their identifiers have in BiGG, VMH, KEGG or MetaCyc, so a group may be only a fragment of its pathway.

1. dTTP:alpha-D-glucose-1-phosphate thymidylyltransferase (rxn01675_c0), EC 2.7.7.24
   Glucose-1-phosphate + TTP <-> PPi + dTDPglucose  (cytosol)
   Genes: A605_RS02200

2. dTDPglucose 4,6-hydro-lyase (rxn01997_c0), EC 4.2.1.46
   dTDPglucose -> H2O + dTDP-4-oxo-6-deoxy-D-glucose  (cytosol)
   Genes: A605_RS02180

3. dTDP-4-dehydro-6-deoxy-D-glucose 3,5-epimerase (rxn02000_c0), EC 5.1.3.13
   dTDP-4-oxo-6-deoxy-D-glucose <-> dTDP-4-oxo-L-rhamnose  (cytosol)
   Genes: A605_RS02195

4. dTDP-6-deoxy-L-mannose:NADP+ 4-oxidoreductase (rxn02003_c0), EC 1.1.1.133
   NADP + dTDP-rhamnose <-> NADPH + H+ + dTDP-4-oxo-L-rhamnose  (cytosol)
   Genes: A605_RS03680

5. 1D-myo-Inositol 3-phosphate phosphohydrolase (rxn00883_c0), EC 3.1.3.25
   H2O + Inositol 3-phosphate -> Phosphate + L-Inositol  (cytosol)
   Genes: A605_RS08370

Genes: A605_RS02195, A605_RS02180, A605_RS02200, A605_RS08370, A605_RS03680